# Pentose and glucuronate interconversions - Moraxella sp. K23
KEGG pathway morx00040
Organism: Moraxella sp. K23 (Prokaryotes > Bacteria > other Gammaproteobacteria > Moraxella)
Projected from a reference pathway through KEGG orthologs, so not all of it need apply to this organism.
Only part of this genome's gene assignments is listed here.
Class: Metabolism > Carbohydrate metabolism

[Reactions]
  UDP-glucose <=> UDP-glucuronate. UDP-glucose + H2O + 2 NAD+ <=> UDP-glucuronate + 2 NADH + 2 H+ (R00286, EC 1.1.1.22). Catalysed by UDPglucose 6-dehydrogenase: MOXK23_20380.
  D-Glucose 1-phosphate => UDP-glucose. UTP + D-Glucose 1-phosphate <=> Diphosphate + UDP-glucose (R00289, EC 2.7.7.9). Catalysed by UTP--glucose-1-phosphate uridylyltransferase: galU (MOXK23_18260).
  D-Ribulose 5-phosphate <=> D-Xylulose 5-phosphate (R01529, EC 5.1.3.1). Catalysed by ribulose-phosphate 3-epimerase: rpe (MOXK23_13690).
